A KEGG organism pathway
Organism: Bibersteinia trehalosi USDA-ARS-USMARC-192 (Prokaryotes > Bacteria > other Gammaproteobacteria > Bibersteinia)
Genes are placed on KEGG's reference pathway by orthology. The organism may not use every step.

Reaction sequence 1:
(1) 5-(2-Hydroxyethyl)-4-methylthiazole => 4-Methyl-5-(2-phosphooxyethyl)thiazole. ATP + 5-(2-Hydroxyethyl)-4-methylthiazole <=> ADP + 4-Methyl-5-(2-phosphooxyethyl)thiazole (R04448, EC 2.7.1.50). Catalysed by hydroxyethylthiazole kinase: WQG_10590.
(2) New starting compound: 4-Amino-5-hydroxymethyl-2-methylpyrimidine => 4-Amino-2-methyl-5-(phosphooxymethyl)pyrimidine. ATP + 4-Amino-5-hydroxymethyl-2-methylpyrimidine <=> ADP + 4-Amino-2-methyl-5-(phosphooxymethyl)pyrimidine (R03471, EC 2.7.1.49). Catalysed by hydroxymethylpyrimidine/phosphomethylpyrimidine kinase: WQG_10580.
(3) 4-Amino-2-methyl-5-(phosphooxymethyl)pyrimidine => 4-Amino-5-hydroxymethyl-2-methylpyrimidine diphosphate. ATP + 4-Amino-2-methyl-5-(phosphooxymethyl)pyrimidine <=> ADP + 4-Amino-5-hydroxymethyl-2-methylpyrimidine diphosphate (R04509, EC 2.7.4.7). Catalysed by hydroxymethylpyrimidine/phosphomethylpyrimidine kinase: WQG_10580.
(4) 4-Amino-5-hydroxymethyl-2-methylpyrimidine diphosphate + 4-Methyl-5-(2-phosphooxyethyl)thiazole => Thiamin monophosphate. 4-Amino-5-hydroxymethyl-2-methylpyrimidine diphosphate + 4-Methyl-5-(2-phosphooxyethyl)thiazole <=> Diphosphate + Thiamin monophosphate (R03223, EC 2.5.1.3). Catalysed by thiamine-phosphate pyrophosphorylase: WQG_10570.

Reaction sequence 2 (genes listed for only part of it):
(1) Glycine + NAD+ => ADP-5-ethyl-4-methylthiazole-2-carboxylate. Reaction R12026. No gene is listed for this step.
(2) ADP-5-ethyl-4-methylthiazole-2-carboxylate => 2-(2-Carboxy-4-methylthiazol-5-yl)ethyl phosphate. Reaction R10711. No gene is listed for this step.
(3) New starting compound: Aminoimidazole ribotide => 4-Amino-2-methyl-5-(phosphooxymethyl)pyrimidine. Reaction R03472. No gene is listed for this step.
(4) 4-Amino-2-methyl-5-(phosphooxymethyl)pyrimidine => 4-Amino-5-hydroxymethyl-2-methylpyrimidine diphosphate. Reaction R04509 (WQG_10580), as in step 3 of reaction sequence 1.
(5) 4-Amino-5-hydroxymethyl-2-methylpyrimidine diphosphate + 2-(2-Carboxy-4-methylthiazol-5-yl)ethyl phosphate => Thiamin monophosphate. 4-Amino-5-hydroxymethyl-2-methylpyrimidine diphosphate + 2-(2-Carboxy-4-methylthiazol-5-yl)ethyl phosphate <=> Thiamin monophosphate + Diphosphate + CO2 (R10712, EC 2.5.1.3). Catalysed by thiamine-phosphate pyrophosphorylase: WQG_10570.
(6) Thiamin monophosphate => Thiamin diphosphate. ATP + Thiamin monophosphate <=> ADP + Thiamin diphosphate (R00617, EC 2.7.4.16). Catalysed by thiamine-monophosphate kinase: WQG_18140.

Further reactions:
  Adenylyl-[sulfur-carrier protein] => Thiocarboxy-[sulfur-carrier protein]. [Enzyme]-S-sulfanylcysteine + Adenylyl-[sulfur-carrier protein] + Reduced acceptor <=> AMP + Thiocarboxy-[sulfur-carrier protein] + [Enzyme]-cysteine + Acceptor (R07461, EC 2.8.1.4). Catalysed by tRNA uracil 4-sulfurtransferase: WQG_8060.
  Thiamin monophosphate => Thiamine. Thiamin monophosphate + H2O <=> Thiamine + Orthophosphate (R02135, EC 3.1.3.100). Catalysed by ribosome biogenesis GTPase / thiamine phosphate phosphatase: WQG_15250.
  Thiamine => Thiamin diphosphate. ATP + Thiamine <=> AMP + Thiamin diphosphate (R00619, EC 2.7.6.2). Catalysed by thiamine pyrophosphokinase: WQG_16640.
  Thiamin diphosphate => Thiamin monophosphate. Thiamin diphosphate + H2O <=> Thiamin monophosphate + Orthophosphate (R00615, EC 3.6.1.-). Catalysed by ribosome biogenesis GTPase / thiamine phosphate phosphatase: WQG_15250.
  Thiamin diphosphate => Thiamin triphosphate. Thiamin diphosphate + ADP <=> Thiamin triphosphate + AMP (R11319, EC 2.7.4.3). Catalysed by adenylate kinase: WQG_6200.
  D-Glyceraldehyde 3-phosphate + Pyruvate => 1-Deoxy-D-xylulose 5-phosphate. Pyruvate + D-Glyceraldehyde 3-phosphate <=> 1-Deoxy-D-xylulose 5-phosphate + CO2 (R05636, EC 2.2.1.7). Catalysed by 1-deoxy-D-xylulose-5-phosphate synthase: WQG_7140.
  [Enzyme]-cysteine + L-Cysteine => [Enzyme]-S-sulfanylcysteine. [Enzyme]-cysteine + L-Cysteine <=> [Enzyme]-S-sulfanylcysteine + L-Alanine (R07460, EC 2.8.1.7). Catalysed by cysteine desulfurase: WQG_13550.

This pathway is Thiamine metabolism - Bibersteinia trehalosi USDA-ARS-USMARC-192.
KEGG pathway bto00730
Class: Metabolism > Metabolism of cofactors and vitamins

Modules complete in this genome:
  Thiamine salvage pathway, HMP/HET => TMP (M00899)
